KBase model GCF_000012425.1: Histidine metabolism
Organism: Dechloromonas aromatica RCB
11 reactions and 14 genes.
The model file names no subsystems; reactions are grouped by the subsystem or pathway that their identifiers have in BiGG, VMH, KEGG or MetaCyc, so a group may be only a fragment of its pathway.

- 2-Oxoglutarate + L-histidinol-phosphate <=> L-Glutamate + imidazole acetol-phosphate in the cytosol. 5-Amino-2-oxopentanoate:2-oxoglutarate aminotransferase (EC 2.6.1.9), encoded by DARO_RS17290 and DARO_RS06410. KEGG R03243.
- ATP + PRPP => PPi + H+ + Phosphoribosyl-ATP in the cytosol. 1-(5-phospho-D-ribosyl)-ATP:diphosphate phospho-alpha-D-ribosyl-transferase (EC 2.4.2.17), encoded by DARO_RS17315 or DARO_RS15245. KEGG R01071.
- H2O + Phosphoribosyl-ATP => PPi + 2 H+ + Phosphoribosyl-AMP in the cytosol. Phosphoribosyl-ATP pyrophosphohydrolase (EC 3.6.1.31), encoded by DARO_RS17265 and DARO_RS17260. KEGG R04035.
- H2O + Phosphoribosyl-AMP <=> phosphoribosylformiminoaicar-phosphate in the cytosol. 1-(5-phospho-D-ribosyl)-AMP 1,6-hydrolase (EC 3.5.4.19), encoded by DARO_RS17260 and DARO_RS17265. KEGG R04037.
- H+ + phosphoribosylformiminoaicar-phosphate <=> phosphoribulosylformimino-AICAR-phosphate in the cytosol. N-(5'-Phospho-D-ribosylformimino)-5-amino-1- (5''-phospho-D-ribosyl)-4-imidazolecarboxamide ketol-isomerase (EC 5.3.1.16), encoded by DARO_RS17275. KEGG R04640.
- L-Glutamine + phosphoribulosylformimino-AICAR-phosphate => L-Glutamate + 2 H+ + D-erythro-imidazol-glycerol-phosphate + AICAR in the cytosol. Imidazole-glycerol-3-phosphate synthase (EC 2.4.2.-, 4.1.3.-, 4.3.2.10), encoded by DARO_RS17280 and DARO_RS17270. KEGG R04558.
- D-erythro-imidazol-glycerol-phosphate => H2O + imidazole acetol-phosphate in the cytosol. D-erythro-1-(Imidazol-4-yl)glycerol 3-phosphate hydro-lyase (EC 4.2.1.19), encoded by DARO_RS17285. KEGG R03457.
- H2O + L-histidinol-phosphate => Phosphate + L-Histidinol in the cytosol. L-Histidinol-phosphate phosphohydrolase (EC 3.1.3.15), encoded by DARO_RS18050. KEGG R03013.
- NAD + L-Histidinol <=> NADH + H+ + L-Histidinal in the cytosol. L-Histidinol:NAD+ oxidoreductase (EC 1.1.1.23), encoded by DARO_RS17310. KEGG R03012.
- H2O + NAD + L-Histidinal => NADH + 2 H+ + L-Histidine in the cytosol. L-Histidinal:NAD+ oxidoreductase (EC 1.1.1.23), encoded by DARO_RS17310. KEGG R01163.
- H2O + NAD + Imidazole acetaldehyde => NADH + 2 H+ + 4-Imidazoleacetate in the cytosol. Imidazole acetaldehyde:NAD+ oxidoreductase (EC 1.2.1.3), encoded by DARO_RS05245 and DARO_RS03485. KEGG R04065.